One subsystem of C_beijerinckii_791 (DriesClose/Validation-PaRMMoSaHN), a genome-scale metabolic model of an organism or community that the file does not name: 63 reactions and 13 genes.

reaction | equation | compartment | EC | gene rule | PMID
2,5-dioxopentanoate:NADP+ 5-oxidoreductase | H2O + NADP + 2,5-Dioxopentanoate ⇌ 2 H+ + 2-Oxoglutarate + NADPH | cytosol | 1.2.1.26 | HFBJIN_04055 or HFBJIN_10130 or HFBJIN_11770 or HFBJIN_13430 or HFBJIN_25270 | -
Acetaldehyde:NAD+ oxidoreductase | H2O + NAD + Acetaldehyde → 2 H+ + NADH + Acetate | cytosol | 1.2.1.5 | HFBJIN_04055 or HFBJIN_10130 or HFBJIN_11770 or HFBJIN_13430 or HFBJIN_25270 | -
3-aminopropanal:NAD+ oxidoreductase | 2 H+ + NADH + beta-Alanine ⇌ H2O + NAD + 3-Aminopropanal | cytosol | 1.2.1.5 | HFBJIN_04055 or HFBJIN_10130 or HFBJIN_11770 or HFBJIN_13430 or HFBJIN_25270 | -
Butanoate:CoA ligase (AMP-forming) | ATP + CoA + Butyrate → PPi + H+ + AMP + Butyryl-CoA | cytosol | 6.2.1.3 | HFBJIN_10905 | -
hexadecanoyl-CoA:NADP+ trans-2-oxidoreductase | H+ + NADPH + (2E)-Hexadecenoyl-CoA → NADP + Palmitoyl-CoA | cytosol | 1.3.1.8 | HFBJIN_01725 or HFBJIN_05825 or HFBJIN_10560 or HFBJIN_14920 or HFBJIN_23090 or HFBJIN_26130 | -
Palmitate:CoA ligase (AMP-forming) | ATP + CoA + Palmitate → PPi + H+ + AMP + Palmitoyl-CoA | cytosol | 6.2.1.3 | HFBJIN_10905 | -
D-Glyceraldehyde:NAD+ oxidoreductase | H2O + NAD + D-Glyceraldehyde → 2 H+ + NADH + Glycerate | cytosol | 1.2.1.3, 1.1.1.70 | HFBJIN_04055 or HFBJIN_10130 or HFBJIN_11770 or HFBJIN_13430 or HFBJIN_25270 | -
4-Aminobutyraldehyde:NAD+ oxidoreductase | H2O + NADP + 4-Aminobutanal → 2 H+ + NADPH + GABA | cytosol | 1.2.1.3, 1.1.1.70 | HFBJIN_04055 or HFBJIN_10130 or HFBJIN_11770 or HFBJIN_13430 or HFBJIN_25270 | -
hexadecanal:NADP+ delta2-oxidoreductase | H+ + NADPH + 2-trans-Hexadecenal → NADP + Hexadecanal | cytosol | 1.3.1.27 | HFBJIN_11065 | -
4-aminobutanal:NAD+ 1-oxidoreductase | H2O + NAD + 4-Aminobutanal → 2 H+ + NADH + GABA | cytosol | 1.2.1.19, 1.5.1.35 | HFBJIN_04055 or HFBJIN_10130 or HFBJIN_11770 or HFBJIN_13430 or HFBJIN_25270 | -
Indole-3-acetaldehyde:NAD+ oxidoreductase | H2O + NAD + Indoleacetaldehyde ⇌ 2 H+ + NADH + Indoleacetate | cytosol | 1.2.1.3, 1.1.1.70 | HFBJIN_04055 or HFBJIN_10130 or HFBJIN_11770 or HFBJIN_13430 or HFBJIN_25270 | -
2-Propyn-1-al:NAD+ oxidoreductase | H2O + NAD + 2-Propyn-1-al ⇌ 2 H+ + NADH + Propynoate | cytosol | 1.2.1.3, 1.1.1.70 | HFBJIN_04055 or HFBJIN_10130 or HFBJIN_11770 or HFBJIN_13430 or HFBJIN_25270 | -
D-Glucuronolactone:NAD+ oxidoreductase | 2 H2O + NAD + Glucurone → 3 H+ + NADH + D-Glucarate | cytosol | 1.2.1.3, 1.1.1.70 | HFBJIN_04055 or HFBJIN_10130 or HFBJIN_11770 or HFBJIN_13430 or HFBJIN_25270 | -
4-Trimethylammoniobutanal:NAD+ 1-oxidoreductase | H2O + NAD + 4-Trimethylammoniobutanal ⇌ 2 H+ + NADH + gamma-butyrobetaine | cytosol | 1.2.1.47 | HFBJIN_04055 or HFBJIN_10130 or HFBJIN_11770 or HFBJIN_13430 or HFBJIN_25270 | -
3,4-Dihydroxyphenylacetaldehyde:NAD+ oxidoreductase | H2O + NAD + Protocatechuatealdehyde ⇌ 2 H+ + NADH + Homoprotocatechuate | cytosol | 1.2.1.29 | HFBJIN_04055 or HFBJIN_10130 or HFBJIN_11770 or HFBJIN_13430 or HFBJIN_25270 | -
trans-Oct-2-enoyl-CoA reductase | H+ + NADPH + (2E)-Octenoyl-CoA → NADP + Octanoyl-CoA | cytosol | 1.3.1.8 | HFBJIN_01725 or HFBJIN_05825 or HFBJIN_10560 or HFBJIN_14920 or HFBJIN_23090 or HFBJIN_26130 | -
trans-Dodec-2-enoyl-CoA reductase | H+ + NADPH + (2E)-Dodecenoyl-CoA → NADP + Lauroyl-CoA | cytosol | 1.3.1.8 | HFBJIN_01725 or HFBJIN_05825 or HFBJIN_10560 or HFBJIN_14920 or HFBJIN_23090 or HFBJIN_26130 | -
(S)-Methylmalonate semialdehyde:NAD+ oxidoreductase | H2O + NAD + 3-Oxo-2-methylpropanoate ⇌ 2 H+ + NADH + Methylmalonate | cytosol | 1.2.1.3, 1.1.1.70 | HFBJIN_04055 or HFBJIN_10130 or HFBJIN_11770 or HFBJIN_13430 or HFBJIN_25270 | -
trans-Tetradec-2-enoyl-CoA reductase | H+ + NADPH + (2E)-Tetradecenoyl-CoA → NADP + Myristoyl-CoA | cytosol | 1.3.1.8 | HFBJIN_01725 or HFBJIN_05825 or HFBJIN_10560 or HFBJIN_14920 or HFBJIN_23090 or HFBJIN_26130 | -
Imidazole acetaldehyde:NAD+ oxidoreductase | H2O + NAD + Imidazole acetaldehyde ⇌ 2 H+ + NADH + 4-Imidazoleacetate | cytosol | 1.2.1.3, 1.1.1.70 | HFBJIN_04055 or HFBJIN_10130 or HFBJIN_11770 or HFBJIN_13430 or HFBJIN_25270 | -
3alpha,7alpha-Dihydroxy-5beta-cholestan-26-al:NAD+ oxidoreductase | H2O + NAD + 3alpha,7alpha-Dihydroxy-5beta-cholestan-26-al ⇌ 2 H+ + NADH + 3alpha,7alpha-Dihydroxy-5beta-cholestanate | cytosol | 1.2.1.3, 1.1.1.70 | HFBJIN_04055 or HFBJIN_10130 or HFBJIN_11770 or HFBJIN_13430 or HFBJIN_25270 | -
trans-Dec-2-enoyl-CoA reductase | H+ + NADPH + (2E)-Decenoyl-CoA → NADP + Decanoyl-CoA | cytosol | 1.3.1.8 | HFBJIN_01725 or HFBJIN_05825 or HFBJIN_10560 or HFBJIN_14920 or HFBJIN_23090 or HFBJIN_26130 | -
3,4-Dihydroxymandelaldehyde:NAD+ oxidoreductase | H2O + NAD + 3,4-Dihydroxymandelaldehyde ⇌ 2 H+ + NADH + Dihydroxymandelic acid | cytosol | 1.2.1.5 | HFBJIN_04055 or HFBJIN_10130 or HFBJIN_11770 or HFBJIN_13430 or HFBJIN_25270 | -
3-Methoxy-4-hydroxyphenylglycolaldehyde:NAD+ oxidoreductase | H2O + NAD + 3-Methoxy-4-hydroxyphenylglycolaldehyde ⇌ 2 H+ + NADH + Vanillylmandelic acid | cytosol | 1.2.1.5 | HFBJIN_04055 or HFBJIN_10130 or HFBJIN_11770 or HFBJIN_13430 or HFBJIN_25270 | -
5-Hydroxyindoleacetaldehyde:NAD+ oxidoreductase | H2O + NAD + 5-Hydroxyindoleacetaldehyde ⇌ 2 H+ + NADH + 5-Hydroxyindoleacetate | cytosol | 1.2.1.3, 1.1.1.70 | HFBJIN_04055 or HFBJIN_10130 or HFBJIN_11770 or HFBJIN_13430 or HFBJIN_25270 | -
N4-Acetylaminobutanal:NAD+ oxidoreductase | H2O + NAD + N4-Acetylaminobutanal ⇌ 2 H+ + NADH + 4-Acetamidobutanoate | cytosol | 1.2.1.3, 1.1.1.70 | HFBJIN_04055 or HFBJIN_10130 or HFBJIN_11770 or HFBJIN_13430 or HFBJIN_25270 | -
Chloroacetaldehyde:NAD+ oxidoreductase | H2O + NAD + 2-Chloroethanal ⇌ 2 H+ + NADH + Chloroacetic acid | cytosol | 1.2.1.3, 1.1.1.70 | HFBJIN_04055 or HFBJIN_10130 or HFBJIN_11770 or HFBJIN_13430 or HFBJIN_25270 | -
Aldehyde:NAD+ oxidoreductase | H2O + NAD + Perillaldehyde ⇌ 2 H+ + NADH + Perillic acid | cytosol | 1.2.1.3, 1.1.1.70 | HFBJIN_04055 or HFBJIN_10130 or HFBJIN_11770 or HFBJIN_13430 or HFBJIN_25270 | -
trans-Hex-2-enoyl-CoA reductase | H+ + NADPH + (2E)-Hexenoyl-CoA → NADP + Hexanoyl-CoA | cytosol | 1.3.1.8 | HFBJIN_01725 or HFBJIN_05825 or HFBJIN_10560 or HFBJIN_14920 or HFBJIN_23090 or HFBJIN_26130 | -
FACOAL140(ISO) | ATP + CoA + fa1 → PPi + AMP + fa1coa | cytosol | 6.2.1.3 | HFBJIN_10905 | -
FACOAL150(anteiso) | ATP + CoA + fa4 → PPi + AMP + fa4coa | cytosol | 6.2.1.3 | HFBJIN_10905 | -
FACOAL150(ISO) | ATP + CoA + fa3 → PPi + AMP + fa3coa | cytosol | 6.2.1.3 | HFBJIN_10905 | -
FACOAL160(ISO) | ATP + CoA + fa6 → PPi + AMP + fa6coa | cytosol | 6.2.1.3 | HFBJIN_10905 | -
FACOAL170(anteiso) | ATP + CoA + fa12 → PPi + AMP + fa12coa | cytosol | 6.2.1.3 | HFBJIN_10905 | -
FACOAL170(ISO) | ATP + CoA + fa11 → PPi + AMP + fa11coa | cytosol | 6.2.1.3 | HFBJIN_10905 | -
acyl-coenzyme A ligase | ATP + CoA + Myristic acid → PPi + H+ + AMP + Myristoyl-CoA | cytosol | 6.2.1.3 | HFBJIN_10905 | -
fatty-acid-CoA ligase (decanoate transport via vectoral Co-A coupling) | ATP [cytosol] + CoA [cytosol] + H+ [extracellular space] + Decanoate [extracellular space] → PPi [cytosol] + 2 H+ [cytosol] + AMP [cytosol] + Decanoyl-CoA [cytosol] | several | 6.2.1.3 | HFBJIN_10905 | -
fatty-acid-CoA ligase (dodecanoate transport via vectoral Co-A coupling) | ATP [cytosol] + CoA [cytosol] + H+ [extracellular space] + ddca [extracellular space] → PPi [cytosol] + 2 H+ [cytosol] + AMP [cytosol] + Lauroyl-CoA [cytosol] | several | 6.2.1.3 | HFBJIN_10905 | -
fatty-acid-CoA ligase (tetradecanoate transport via vectoral Co-A coupling) | ATP [cytosol] + CoA [cytosol] + H+ [extracellular space] + Myristic acid [extracellular space] → PPi [cytosol] + 2 H+ [cytosol] + AMP [cytosol] + Myristoyl-CoA [cytosol] | several | 6.2.1.3 | HFBJIN_10905 | -
fatty-acid-CoA ligase (tetradecenoate transport via vectoral Co-A coupling) | ATP [cytosol] + CoA [cytosol] + H+ [extracellular space] + tetradecenoate [extracellular space] → PPi [cytosol] + H+ [cytosol] + AMP [cytosol] + Tetradecenoyl-CoA [cytosol] | several | 6.2.1.3 | HFBJIN_10905 | -
fatty-acid-CoA ligase (hexadecanoate transport via vectoral Co-A coupling) | ATP [cytosol] + CoA [cytosol] + H+ [extracellular space] + Palmitate [extracellular space] → PPi [cytosol] + 2 H+ [cytosol] + AMP [cytosol] + Palmitoyl-CoA [cytosol] | several | 6.2.1.3 | HFBJIN_10905 | -
fatty-acid-CoA ligase (hexadecenoate transport via vectoral Co-A coupling) | ATP [cytosol] + CoA [cytosol] + H+ [extracellular space] + hexadecenoate [extracellular space] → PPi [cytosol] + H+ [cytosol] + AMP [cytosol] + Hexadecenoyl-CoA [cytosol] | several | 6.2.1.3 | HFBJIN_10905 | -
fatty-acid-CoA ligase (octadecanoate transport via vectoral Co-A coupling) | ATP [cytosol] + CoA [cytosol] + H+ [extracellular space] + ocdca [extracellular space] → PPi [cytosol] + 2 H+ [cytosol] + AMP [cytosol] + strcoa [cytosol] | several | 6.2.1.3 | HFBJIN_10905 | -
fatty-acid-CoA ligase (octadecenoate transport via vectoral Co-A coupling) | ATP [cytosol] + CoA [cytosol] + H+ [extracellular space] + octadecenoate [extracellular space] → PPi [cytosol] + H+ [cytosol] + AMP [cytosol] + Octadecenoyl-CoA [cytosol] | several | 6.2.1.3 | HFBJIN_10905 | -
fatty-acid-CoA ligase (hexanoate transport via vectoral Co-A coupling) | ATP [cytosol] + CoA [cytosol] + H+ [extracellular space] + Hexanoate [extracellular space] → PPi [cytosol] + 2 H+ [cytosol] + AMP [cytosol] + Hexanoyl-CoA [cytosol] | several | 6.2.1.3 | HFBJIN_10905 | -
fatty-acid-CoA ligase (octanoate transport via vectoral Co-A coupling) | ATP [cytosol] + CoA [cytosol] + H+ [extracellular space] + octanoate [extracellular space] → PPi [cytosol] + 2 H+ [cytosol] + AMP [cytosol] + Octanoyl-CoA [cytosol] | several | 6.2.1.3 | HFBJIN_10905 | -
fatty-acid--CoA ligase (octadecynoate) | ATP + CoA + octadecynoate → PPi + AMP + Octadecynoyl-CoA | cytosol | 6.2.1.3 | HFBJIN_10905 | -
acyl-coenzyme A ligase | ATP + CoA + ocdca → PPi + H+ + AMP + strcoa | cytosol | 6.2.1.3 | HFBJIN_10905 | -
acyl-coenzyme A ligase | ATP + CoA + ddca → PPi + H+ + AMP + Lauroyl-CoA | cytosol | 6.2.1.3 | HFBJIN_10905 | -
fatty-acid--CoA ligase (decanoate), peroxisomal | ATP + CoA + Decanoate → PPi + H+ + AMP + Decanoyl-CoA | cytosol | 6.2.1.3 | HFBJIN_10905 | -
1-octanal dehydrogenase (NAD+) | H2O + NAD + octanal ⇌ 2 H+ + NADH + octanoate | cytosol | 1.2.1.3, 1.1.1.70 | HFBJIN_04055 or HFBJIN_10130 or HFBJIN_11770 or HFBJIN_13430 or HFBJIN_25270 | -
octanoyl-CoA ligase | ATP + CoA + octanoate → PPi + H+ + AMP + Octanoyl-CoA | cytosol | 6.2.1.3 | HFBJIN_10905 | -
fatty aldehyde dehydrogenase | H2O + NAD + 1-Octanal ⇌ 2 H+ + NADH + octanoate | cytosol | 1.2.1.3, 1.1.1.70 | HFBJIN_04055 or HFBJIN_10130 or HFBJIN_11770 or HFBJIN_13430 or HFBJIN_25270 | -
fatty-acid--CoA ligase (Iso-C16:1) | ATP + CoA + Fatty acid (Iso-C16:1) ⇌ PPi + H+ + AMP + Iso-C16:1 CoA | cytosol | 6.2.1.3 | HFBJIN_10905 | -
fatty-acid--CoA ligase (anteiso-C17:1) | ATP + CoA + Fatty acid (Anteiso-C17:1) ⇌ PPi + H+ + AMP + Anteiso-C17:1 CoA | cytosol | 6.2.1.3 | HFBJIN_10905 | -
fatty-acid--CoA ligase (Iso-C17:1) | ATP + CoA + Fatty acid (Iso-C17:1) ⇌ PPi + H+ + AMP + Iso-C17:1 CoA | cytosol | 6.2.1.3 | HFBJIN_10905 | -
fatty-acid--CoA ligase (Iso-C14:0) | ATP + CoA + fa1 → PPi + AMP + Iso-C14:0 CoA | cytosol | 6.2.1.3 | HFBJIN_10905 | -
fatty-acid--CoA ligase (anteiso-C15:0) | ATP + CoA + fa4 → PPi + AMP + Anteiso-C15:0 CoA | cytosol | 6.2.1.3 | HFBJIN_10905 | -
fatty-acid--CoA ligase (Iso-C15:0) | ATP + CoA + fa3 → PPi + AMP + Iso-C15:0 CoA | cytosol | 6.2.1.3 | HFBJIN_10905 | -
fatty-acid--CoA ligase (Iso-C16:0) | ATP + CoA + fa6 → PPi + AMP + Iso-C16:0 CoA | cytosol | 6.2.1.3 | HFBJIN_10905 | -
fatty-acid--CoA ligase (Iso-C17:0) | ATP + CoA + fa11 → PPi + AMP + Iso-C17:0 CoA | cytosol | 6.2.1.3 | HFBJIN_10905 | -
acyl coa transferase (c18:1(c9)) | ATP + CoA + Oleate → PPi + H+ + AMP + cis-octadec-9-enoyl-coa | cytosol | 6.2.1.3 | HFBJIN_10905 | -
3-Butyn-1-al:NAD+ oxidoreductase | H2O + NAD + 3-Butyn-1-al ⇌ 2 H+ + NADH + 3-Butynoate | cytosol | 1.2.1.3, 1.1.1.70 | HFBJIN_04055 or HFBJIN_10130 or HFBJIN_11770 or HFBJIN_13430 or HFBJIN_25270 | -

Genes: HFBJIN_04055, HFBJIN_10130, HFBJIN_11770, HFBJIN_13430, HFBJIN_25270, HFBJIN_10905, HFBJIN_01725, HFBJIN_05825, HFBJIN_10560, HFBJIN_14920, HFBJIN_23090, HFBJIN_26130, HFBJIN_11065

Subsystem: sphingosine and sphingosine-1-phosphate metabolism